TBE6-bin-05 (celawson87/reverseEcology), a genome-scale metabolic model of an organism or community that the file does not name: subsystems with one or two reactions
The model file names no subsystems; reactions are grouped by the subsystem or pathway that their identifiers have in BiGG, VMH, KEGG or MetaCyc, so a group may be only a fragment of its pathway.

- H2O + Isochorismate -> Pyruvate + 2,3-Dihydroxy-2,3-dihydrobenzoate in the cytosol. Isochorismate pyruvate-hydrolase (EC 3.3.2.1), encoded by TBE6-bin-05_CDS_1333 or TBE6-bin-05_CDS_2453.
Subsystem: Biosynthesis of siderophore group nonribosomal peptides

- UDP-apiose + Cosmetin <-> UDP + Apiin in the cytosol. UDP apiose apigenin 7 O beta D glucoside 2 O beta D apiofuranosyltransferase (EC 2.4.2.25), encoded by TBE6-bin-05_CDS_2201.
- S-Adenosyl-L-methionine + Apigenin <-> S-Adenosyl-homocysteine + H+ + Acacetin in the cytosol. S Adenosyl L methionine 5 7 4 trihydroxyflavone 4 O methyltransferase (EC 2.1.1.75), encoded by TBE6-bin-05_CDS_1949.
Subsystem: Flavone and flavonol biosynthesis

- H2O + NAD + trans-2-Methyl-5-isopropylhexa-2,5-dienal <-> NADH + 2 H+ + trans-2-Methyl-5-isopropylhexa-2,5-dienoic acid in the cytosol. trans-2-Methyl-5-isopropylhexa-2,5-dienal dehydrogenase (EC 1.2.1.-), encoded by TBE6-bin-05_CDS_1696.
- H2O + NAD + cis-2-Methyl-5-isopropylhexa-2,5-dienal <-> NADH + 2 H+ + cis-2-Methyl-5-isopropylhexa-2,5-dienoic acid in the cytosol. cis-2-Methyl-5-isopropylhexa-2,5-dienal dehydrogenase (EC 1.2.1.-), encoded by TBE6-bin-05_CDS_1696.
Subsystem: Limonene and pinene degradation

- H2O + H+ + Guanosine <-> NH3 + Xanthosine in the cytosol. Guanosine aminohydrolase (EC 3.5.4.15), encoded by TBE6-bin-05_CDS_2298.
Subsystem: superpathway of purines degradation in plants

- H2O + PPi -> 2 Phosphate + H+ in the cytosol. diphosphate_phosphohydrolase (EC 3.6.1.1), encoded by TBE6-bin-05_CDS_2581.
Subsystem: (aminomethyl)phosphonate degradation

- D-Mucic acid -> H2O + 5-Dehydro-4-deoxy-D-glucarate in the cytosol. galactarate hydro lyase 5 dehydro 4 deoxy D glucarate forming (EC 4.2.1.42), encoded by TBE6-bin-05_CDS_1740.
- L-Arabinonate -> H2O + 2-Dehydro-3-deoxy-L-pentonate in the cytosol. L-Arabinonate hydro-lyase (EC 4.2.1.25), encoded by TBE6-bin-05_CDS_3007.
Subsystem: Ascorbate and aldarate metabolism

- H2O + NAD + beta-Alanopine <-> NADH + Pyruvate + H+ + beta-Alanine in the cytosol. N D 1 carboxyethyl beta alanine NAD oxidoreductase beta alanine forming (EC 1.5.1.26), encoded by TBE6-bin-05_CDS_2455.
Subsystem: pyruvate fermentation to opines

- ATP + Dephospho-CoA <-> Adenine + 2'-(5''-triphosphoribosyl)-3'-dephospho-CoA in the cytosol. ATP 3 dephospho CoA 5 triphosphoribosyltransferase (EC 2.4.2.52, 2.7.8.25), encoded by TBE6-bin-05_CDS_2822 or TBE6-bin-05_CDS_1687.
Subsystem: citrate lyase activation

- L-Arginine + Glyceraldehyde3-phosphate <-> Phosphate + H+ + L-N2-(2-Carboxyethyl)arginine in the cytosol. rxn03762 (EC 2.5.1.66), encoded by TBE6-bin-05_CDS_2476.
Subsystem: Clavulanic acid biosynthesis

- ATP + Riboflavin <-> ADP + FMN + H+ in the cytosol. ATP:riboflavin 5'-phosphotransferase (EC 2.7.1.26), encoded by TBE6-bin-05_CDS_2514 and TBE6-bin-05_CDS_2514.
- ATP + FMN -> PPi + FAD in the cytosol. ATP:FMN adenylyltransferase (EC 2.7.7.2), encoded by TBE6-bin-05_CDS_2514 and TBE6-bin-05_CDS_2514.
Subsystem: Riboflavin metabolism

- Sedoheptulose 1,7-bisphosphate <-> Glycerone-phosphate + D-Erythrose4-phosphate in the cytosol. Sedoheptulose 1,7-bisphosphate D-glyceraldehyde-3-phosphate-lyase (EC 4.1.2.-, 4.1.2.13), encoded by TBE6-bin-05_CDS_1708 or TBE6-bin-05_CDS_1929.
- D-fructose-6-phosphate + Glyceraldehyde3-phosphate <-> D-Xylulose5-phosphate + D-Erythrose4-phosphate in the cytosol. D Fructose 6 phosphate D glyceraldehyde 3 phosphate glycolaldehyde transferase (EC 2.2.1.1), encoded by TBE6-bin-05_CDS_2131.
Subsystem: Carbon fixation in photosynthetic organisms

- CMP + 2 H+ + Plasmenylethanolamine <-> CDPethanolamine + 1-Alkenyl-2-acylglycerol in the cytosol. rxn07261 (EC 2.7.8.1), encoded by TBE6-bin-05_CDS_2276.
- CDPethanolamine + 1-Alkyl-2-acylglycerol <-> CMP + 2 H+ + 1-Alkyl-2-acylglycerophosphoethanolamine in the cytosol. CDPethanolamine 1 alkyl 2 acylglycerol ethanolaminephosphotransferase (EC 2.7.8.1), encoded by TBE6-bin-05_CDS_2276.
Subsystem: Ether lipid metabolism

- S-Adenosyl-L-methionine + 16-Methoxy-2,3-dihydro-3-hydroxytabersonine <-> S-Adenosyl-homocysteine + H+ + Deacetoxyvindoline in the cytosol. S Adenosyl L methionine 16 methoxy 2 3 dihydro 3 hydroxytabersonine N methyltransferase (EC 2.1.1.99), encoded by TBE6-bin-05_CDS_2211.
Subsystem: Indole alkaloid biosynthesis

- L-Arginine + Taurine <-> Ornithine + Taurocyamine in the cytosol. L-arginine:taurine amidinotransferase (EC 2.1.4.1), encoded by TBE6-bin-05_CDS_2132.
Subsystem: Taurine and hypotaurine metabolism

- H2O + GTP -> Formate + H+ + 7,8-Dihydroneopterin 3'-triphosphate in the cytosol. GTP 7,8-8,9-dihydrolase (EC 3.5.4.16), encoded by TBE6-bin-05_CDS_2386.
Subsystem: superpathway of chorismate metabolism

- H2O + NAD + 1-Hydroxy-2-naphthaldehyde <-> NADH + 2 H+ + 1-Hydroxy-2-naphthoate in the cytosol. rxn03921 (EC 1.2.1.-), encoded by TBE6-bin-05_CDS_1696.
- H2O + NAD + o-Formylbenzoic acid <-> NADH + 2 H+ + Phthalate in the cytosol. 2 formylbenzoate NAD oxidoreductase (EC 1.2.1.78), encoded by TBE6-bin-05_CDS_1696.
Subsystem: Polycyclic aromatic hydrocarbon degradation

- H2O + beta-D-Glucosyl-2-coumarinate <-> D-Glucose + 2-Coumarinate in the cytosol. beta-D-Glucosyl-2-coumarinate glucohydrolase (EC 3.2.1.21), encoded by TBE6-bin-05_CDS_2336.
Subsystem: Phenylpropanoid biosynthesis

- NAD + trans-3-Chloro-2-propene-1-ol <-> NADH + H+ + 3-Chloroallyl aldehyde in the cytosol. trans-3-Chloro-2-propene-1-ol:NAD+ oxidoreductase (EC 1.1.1.1), encoded by TBE6-bin-05_CDS_2797 or TBE6-bin-05_CDS_1931 or TBE6-bin-05_CDS_2017.
- NAD + cis-3-Chloro-2-propene-1-ol <-> NADH + H+ + cis-3-Chloroallyl aldehyde in the cytosol. cis-3-Chloro-2-propene-1-ol:NAD+ oxidoreductase (EC 1.1.1.1), encoded by TBE6-bin-05_CDS_2797 or TBE6-bin-05_CDS_1931 or TBE6-bin-05_CDS_2017.
Subsystem: Chloroalkane and chloroalkene degradation

- H+ + H2CO3 <-> H2O + CO2 in the cytosol. carbonate hydro lyase carbon dioxide forming (EC 4.2.1.1), encoded by TBE6-bin-05_CDS_2098.
Subsystem: Nitrogen metabolism

- ACTN <-> (S)-Acetoin in the cytosol. Acetoin racemase (EC 5.1.2.4), encoded by TBE6-bin-05_CDS_2806.
- ATP + CoA + Acetoacetate -> PPi + AMP + H+ + Acetoacetyl-CoA in the cytosol. Acetoacetate:CoA ligase (AMP-forming) (EC 6.2.1.16), encoded by TBE6-bin-05_CDS_2935.
Subsystem: Butanoate metabolism

- DMAPP + Leachianone G <-> PPi + H+ + Sophoraflavanone G in the cytosol. dimethylallyl-diphosphate:leachianone-G 2''-dimethylallyltransferase (EC 2.5.1.71), encoded by TBE6-bin-05_CDS_2492.
- DMAPP + Naringenin <-> PPi + H+ + Flavaprenin in the cytosol. dimethylallyl-diphosphate:naringenin 8-dimethylallyltransferase (EC 2.5.1.70), encoded by TBE6-bin-05_CDS_2358.
Subsystem: sophoraflavanone G biosynthesis

- L-Phenylalanine + H+ -> CO2 + Phenethylamine in the cytosol. L phenylalanine carboxy lyase phenylethylamine forming (EC 4.1.1.28, 4.1.1.53), encoded by TBE6-bin-05_CDS_2916 or TBE6-bin-05_CDS_1900.
- 2-Oxoglutarate + L-Phenylalanine <-> L-Glutamate + Phenylpyruvate in the cytosol. L-Phenylalanine:2-oxoglutarate aminotransferase (EC 2.6.1.1, 2.6.1.5, 2.6.1.57), encoded by TBE6-bin-05_CDS_2293.
Subsystem: Phenylalanine metabolism

- NAD + 1-Alcohol <-> NADH + H+ + RCHO in the cytosol. primary_alcohol:NAD+ oxidoreductase (EC 1.1.1.1, 1.1.1.71), encoded by TBE6-bin-05_CDS_1931 or TBE6-bin-05_CDS_2797 or TBE6-bin-05_CDS_2017.
Subsystem: Fatty Acid Degradation

- H2O + Cys-Gly <-> Glycine + L-Cysteine in the cytosol. L cysteinylglycine dipeptidase (EC 3.4.11.1, 3.4.11.2, 3.4.11.23), encoded by TBE6-bin-05_CDS_2597 or (TBE6-bin-05_CDS_2897 or TBE6-bin-05_CDS_1875) or TBE6-bin-05_CDS_2568.
- 2 GSH + H2S2O3 <-> H+ + Sulfite + Oxidized glutathione + H2S in the cytosol. Thiosulfate:thiol sulfurtransferase (EC 2.8.1.3), encoded by TBE6-bin-05_CDS_3035 or TBE6-bin-05_CDS_2886 or TBE6-bin-05_CDS_2454.
Subsystem: Glutathione metabolism

- NAD + 6-Phospho-D-gluconate <-> NADH + CO2 + D-Ribulose5-phosphate in the cytosol. rxn11040 (EC 1.1.1.343, 1.1.1.44), encoded by TBE6-bin-05_CDS_3153.
Subsystem: heterolactic fermentation

- ADP [cytosol] + Phosphate [cytosol] + 4 H+ [extracellular] <-> H2O [cytosol] + ATP [cytosol] + 3 H+ [cytosol]. F1_ATPase (EC 3.6.3.14, 7.1.2.2), encoded by TBE6-bin-05_CDS_2485 and TBE6-bin-05_CDS_2480 and TBE6-bin-05_CDS_2479 and TBE6-bin-05_CDS_2477 and TBE6-bin-05_CDS_2481 and TBE6-bin-05_CDS_2478.
Subsystem: ATP biosynthesis

- L-Alanine <-> D-Alanine in the cytosol. alanine_racemase (EC 5.1.1.1), encoded by TBE6-bin-05_CDS_2612.
Subsystem: D-Alanine metabolism

- H2O + O2 + Cyclohexanamine <-> NH3 + H2O2 + Cyclohexanone in the cytosol. Cyclohexylamine:oxygen oxidoreductase (deaminating) (EC 1.4.3.12), encoded by TBE6-bin-05_CDS_2381.
Subsystem: Caprolactam degradation

- CTP + KDO -> PPi + H+ + CMP-KDO in the cytosol. CTP:3-deoxy-D-manno-octulosonate cytidylyltransferase (EC 2.7.7.38), encoded by TBE6-bin-05_CDS_2528.
Subsystem: Lipopolysaccharide biosynthesis

- NADH + H+ + Ubiquinone-8 -> NAD + Ubiquinol-8 in the cytosol. dihydronicotinamide adenine dinucleotide coenzyme Q reductase (EC 1.6.5.2, 1.6.5.3, 1.6.5.9), encoded by TBE6-bin-05_CDS_1824.
- Succinate + Ubiquinone-8 <-> Fumarate + Ubiquinol-8 in the cytosol. fumarate reductase complex ie FRD involved in anaerobic respiration repressed in aerobic respiration (EC 1.3.5.1, 1.3.99.1), encoded by TBE6-bin-05_CDS_2079 or (TBE6-bin-05_CDS_2078 and TBE6-bin-05_CDS_2079).
Subsystem: aerobic respiration I (cytochrome c)

- H2O + 3-Ketolactose <-> beta-D-Glucose + 3-Keto-beta-D-galactose in the cytosol. 3-Ketolactose galactohydrolase (EC 3.2.1.23), encoded by TBE6-bin-05_CDS_1983.
Subsystem: lactose degradation II

- (Z)-Phenylacetaldehyde oxime <-> H2O + Benzyl cyanide in the cytosol. (Z)-phenylacetaldehyde-oxime hydro-lyase (EC 4.99.1.7), encoded by TBE6-bin-05_CDS_2612.
Subsystem: Cyanoamino acid metabolism

- Isopentenyldiphosphate + Geranylgeranyl diphosphate -> PPi + H+ + pendp in the cytosol. geranylgeranyl diphosphate isopentenyl diphosphate transtransferase (EC 2.5.1.81), encoded by TBE6-bin-05_CDS_2350.
Subsystem: ophiobolin F biosynthesis

- UDP-N-acetylglucosamine + Undecaprenylphosphate <-> UMP + Undecaprenyl diphospho N-acetyl-glucosamine in the cytosol. UDP N acetyl D glucosamine undecaprenyl phosphate N acetyl D glucosamine phosphotransferase (EC 2.7.8.33), encoded by TBE6-bin-05_CDS_2487 or TBE6-bin-05_CDS_1743.
Subsystem: enterobacterial common antigen biosynthesis

- NADH + H+ + Chloral hydrate <-> H2O + NAD + Trichloroethanol in the cytosol. Trichloroethanol:NAD+ oxidoreductase (EC 1.1.1.1), encoded by TBE6-bin-05_CDS_2017 or TBE6-bin-05_CDS_2797 or TBE6-bin-05_CDS_1931.
Subsystem: Metabolism of xenobiotics by cytochrome P450

- NAD + Retinol <-> NADH + H+ + Retinal in the cytosol. Retinol:NAD+ oxidoreductase (EC 1.1.1.1, 1.1.1.105), encoded by TBE6-bin-05_CDS_2017 or TBE6-bin-05_CDS_2797 or TBE6-bin-05_CDS_1931.
Subsystem: Retinol metabolism

- Pyruvate + H+ + Glyceraldehyde3-phosphate -> CO2 + 1-deoxy-D-xylulose5-phosphate in the cytosol. 1-Deoxy-D-xylulose-5-phosphate pyruvate-lyase (carboxylating) (EC 2.2.1.7), encoded by TBE6-bin-05_CDS_2943.
- ATP + H+ + Thiamine phosphate <-> ADP + TPP in the cytosol. ATP:thiamin-phosphate phosphotransferase (EC 2.7.4.16), encoded by TBE6-bin-05_CDS_2975.
Subsystem: Thiamine metabolism

- ATP + DMAPP <-> PPi + H+ + Isopentenyl-ATP in the cytosol. 2-Isopentenyl-diphosphate:ATP delta2-isopentenyltransferase (EC 2.5.1.-, 2.5.1.112), encoded by TBE6-bin-05_CDS_2385.
- ADP + DMAPP <-> PPi + H+ + Isopentenyl-ADP in the cytosol. 2-Isopentenyl-diphosphate:ADP delta2-isopentenyltransferase (EC 2.5.1.-, 2.5.1.112), encoded by TBE6-bin-05_CDS_2385.
Subsystem: Zeatin biosynthesis

- ATP + CoA + ocdca -> PPi + AMP + H+ + strcoa in the cytosol. acyl coenzyme A ligase (EC 6.2.1.3), encoded by TBE6-bin-05_CDS_2935.
- ATP + CoA + Myristic acid -> PPi + AMP + H+ + Myristoyl-CoA in the cytosol. acyl coenzyme A ligase (EC 6.2.1.3), encoded by TBE6-bin-05_CDS_2935.
Subsystem: long-chain fatty acid activation

- H2O + NADP + Lysopine <-> NADPH + Pyruvate + L-Lysine + H+ in the cytosol. N2 D 1 carboxylethyl L lysine NADP oxidoreductase L lysine forming (EC 1.5.1.16), encoded by TBE6-bin-05_CDS_2372.
Subsystem: Lysine degradation

- NADPH + H+ + N2-Acetyl-L-aminoadipyl-delta-phosphate -> NADP + Phosphate + N2-Acetyl-L-aminoadipate semialdehyde in the cytosol. rxn04658 (EC 1.2.1.-), encoded by TBE6-bin-05_CDS_1696.
Subsystem: L-lysine biosynthesis V

- Farnesyldiphosphate <-> PPi + H+ + alpha-Farnesene in the cytosol. 2E 6E farnesyl diphosphate lyase 3E 6E alpha farnesene forming (EC 4.2.3.46), encoded by TBE6-bin-05_CDS_2828.
Subsystem: Sesquiterpenoid and triterpenoid biosynthesis

- Fumarate + FADH2 -> FAD + Succinate + H+ in the cytosol. Succinate:(acceptor) oxidoreductase (EC 1.3.99.1), encoded by TBE6-bin-05_CDS_2078 and TBE6-bin-05_CDS_2079.
Subsystem: Carbon fixation pathways in prokaryotes

- NAD + CoA + 2-Oxoglutarate <-> NADH + CO2 + Succinyl-CoA in the cytosol. 2 Oxoglutarate dehydrogenase complex (EC 1.2.1.M9, 1.2.4.2, 1.8.1.4), encoded by TBE6-bin-05_CDS_3141.
Subsystem: superpathway of cytosolic glycolysis (plants), pyruvate dehydrogenase and TCA cycle

- PRPP + 5-FU <-> PPi + 5-Fluorouridine monophosphate in the cytosol. 5 fluorouridine monophosphate diphosphate phospho alpha D ribosyl transferase (EC 2.4.2.10), encoded by TBE6-bin-05_CDS_1717.
- H2O + H+ + 5'-Deoxy-5-fluorocytidine <-> NH3 + Doxifluridine in the cytosol. 5'-deoxy-5-fluorocytidine aminohydrolase (EC 3.5.4.5), encoded by TBE6-bin-05_CDS_1843.
Subsystem: Drug metabolism - other enzymes

- S-Dihydroorotate + Ubiquinone-8 -> Orotate + Ubiquinol-8 in the cytosol. S dihydroorotate quinone oxidoreductase (EC 1.3.3.1, 1.3.5.2), encoded by TBE6-bin-05_CDS_2817 and TBE6-bin-05_CDS_2816.
Subsystem: superpathway of histidine, purine, and pyrimidine biosynthesis

- ATP + Sedoheptulose7-phosphate <-> ADP + H+ + Sedoheptulose 1,7-bisphosphate in the cytosol. ATP:Sedoheptulose 7-phosphate 1-phosphotransferase (EC 2.7.1.11), encoded by TBE6-bin-05_CDS_2234.
Subsystem: sedoheptulose bisphosphate bypass

- H2O + GM1 <-> Galactose + GM2 in the cytosol. D Galactosyl N acetyl D galactosaminyl N acetylneuraminyl D galactosyl D glucosylceramide galactohydrolase (EC 3.2.1.23), encoded by TBE6-bin-05_CDS_1983.
Subsystem: Glycosphingolipid biosynthesis - ganglio series

- NADP + D-glucose-6-phosphate <-> NADPH + H+ + 6-phospho-D-glucono-1-5-lactone in the cytosol. D glucose 6 phosphate NADP 1 oxidoreductase (EC 1.1.1.363, 1.1.1.49), encoded by TBE6-bin-05_CDS_3152.
Subsystem: pentose phosphate pathway (oxidative branch) I

- 3 S-Adenosyl-L-methionine <-> 4 H+ + 3 5-Methylthioadenosine + Nicotianamine in the cytosol. S adenosyl L methionine S adenosyl L methionine 3 amino 3 carboxypropyltransferase (EC 2.5.1.43), encoded by TBE6-bin-05_CDS_2169 or TBE6-bin-05_CDS_3134.
Subsystem: 2'-deoxymugineic acid phytosiderophore biosynthesis